AGORA2 Escherichia coli DEC9C: Vitamin B6 metabolism
Organism: Escherichia coli DEC9C
15 reactions and 21 genes.

- D-Erythrose 4-phosphate + Water + Nicotinamide adenine dinucleotide <=> 4-Phospho-D-erythronate + 2 proton + Nicotinamide adenine dinucleotide - reduced in the cytosol. Erythrose 4-phosphate dehydrogenase (EC 1.2.1.72), encoded by 868177.3.1609.peg or 868177.3.2109.peg. MetaNetX MNXR1822.
- 4-Phospho-D-erythronate + Nicotinamide adenine dinucleotide <=> proton + Nicotinamide adenine dinucleotide - reduced + 2-Oxo-3-hydroxy-4-phosphobutanoate in the cytosol. Erythronate 4-phosphate (4per) dehydrogenase (EC 1.1.1.290), encoded by 868177.3.2755_3.peg or 868177.3.3358_4.peg. MetaNetX MNXR4160.
- L-glutamate + 2-Oxo-3-hydroxy-4-phosphobutanoate <=> 2-Oxoglutarate + O-Phospho-4-hydroxy-L-threonine in the cytosol. O-Phospho-4-hydroxy-L-threonine:2-oxoglutarate aminotransferase (EC 2.6.1.52), encoded by 868177.3.1059.peg. MetaNetX MNXR32039.
- Water + O-Phospho-4-hydroxy-L-threonine => 4-Hydroxy-L-threonine + hydrogenphosphate in the cytosol. 4-Hydroxy-L-threonine synthase (EC 4.2.3.1), encoded by WP_000781063.1 or BD56_RS00470. MetaNetX MNXR239.
- Nicotinamide adenine dinucleotide + O-Phospho-4-hydroxy-L-threonine <=> 2-Amino-3-oxo-4-phosphonooxybutyrate + proton + Nicotinamide adenine dinucleotide - reduced in the cytosol. NAD-dependent threonine 4-phosphate dehydrogenase (EC 1.1.1.262), encoded by 868177.3.45_6.peg. MetaNetX MNXR85368.
- 2-Amino-3-oxo-4-phosphonooxybutyrate + proton => 3-Amino-2-oxopropyl phosphate + Carbon dioxide in the cytosol. 4-hydroxythreonine-4-phosphate dehydrogenase (EC 1.1.1.262), encoded by WP_000241231.1 or BD56_RS23560. MetaNetX MNXR85587.
- 3-Amino-2-oxopropyl phosphate + 1-deoxy-D-xylulose 5-phosphate => 2 Water + proton + Pyridoxine 5-phosphate + hydrogenphosphate in the cytosol. pyridoxine 5-phosphate synthase (EC 2.6.99.2), encoded by 868177.3.3062.peg. MetaNetX MNXR8716.
- O2 + Pyridoxine 5-phosphate => Hydrogen peroxide + Pyridoxal 5-phosphate in the cytosol. Pyridoxine 5-Phosphate Oxidase (EC 1.4.3.5), encoded by 868177.3.1923.peg. MetaNetX MNXR4138.
- Water + Pyridoxal 5-phosphate => hydrogenphosphate + Pyridoxal in the cytosol. Pyridoxal 5-Phosphate Phosphatase (EC 3.1.3.74), encoded by 868177.3.826_16.peg. Rhea 20536; KEGG R00173; MetaNetX MNXR103368.
- ATP + Pyridoxal => ADP + proton + Pyridoxal 5-phosphate in the cytosol. Pyridoxal Kinase (EC 2.7.1.35), encoded by 868177.3.1921_11.peg or 868177.3.2899_11.peg. Rhea 10227; KEGG R00174; MetaNetX MNXR103361.
- Nicotinamide adenine dinucleotide + Pyridoxine 5-phosphate => proton + Nicotinamide adenine dinucleotide - reduced + Pyridoxal 5-phosphate in the cytosol. pyridoxine 5-phosphate oxidase (anaerboic (EC 1.4.3.5), no gene assigned.
- Nicotinamide adenine dinucleotide + O-Phospho-4-hydroxy-L-threonine <=> 3-Amino-2-oxopropyl phosphate + Carbon dioxide + Nicotinamide adenine dinucleotide - reduced in the cytosol. 4-(phosphonooxy)threonine:NAD oxidoreductase, encoded by BD56_RS23560 or WP_000241231.1.
- ATP + Pyridoxamine => ADP + proton + Pyridoxamine 5-phosphate in the cytosol. Pyridoxamine Kinase (EC 2.7.1.35), encoded by (BD56_RS15195 or BD56_RS10740 or WP_000789751.1) or (WP_000241660.1 or BD56_RS00465). Rhea 25107; KEGG R02493; MetaNetX MNXR103357.
- Water + O2 + Pyridoxamine 5-phosphate => Hydrogen peroxide + Ammonium + Pyridoxal 5-phosphate in the cytosol. Pyridoxamine 5-Phosphate Oxidase (EC 1.4.3.5), encoded by BD56_RS15185. MetaNetX MNXR84084.
- ATP + Pyridoxine => ADP + proton + Pyridoxine 5-phosphate in the cytosol. Pyridoxine Kinase (EC 2.7.1.35), encoded by (BD56_RS10740 or BD56_RS15195 or WP_000789751.1) or (WP_000241660.1 or BD56_RS00465). Rhea 25111; KEGG R01909; MetaNetX MNXR103362.

Genes: WP_000781063.1, BD56_RS00470, WP_000241231.1, BD56_RS23560, 868177.3.1609.peg, 868177.3.2109.peg, 868177.3.1059.peg, 868177.3.1923.peg, 868177.3.3062.peg, 868177.3.2755_3.peg, 868177.3.3358_4.peg, 868177.3.45_6.peg, BD56_RS15185, BD56_RS15195, BD56_RS10740, WP_000789751.1, WP_000241660.1, BD56_RS00465, 868177.3.1921_11.peg, 868177.3.2899_11.peg, 868177.3.826_16.peg